2-hydroxybiphenyl degradation in an organism or community that the file does not name
Subsystem of output (mishakula-group/BioEMMA_article), a genome-scale metabolic model of an organism or community that the file does not name. It holds 4 reactions and 1 gene.

- H2O + 2,6-Dioxo-6-phenylhexa-3-enoate -> H+ + Benzoate + Oxopent-4-enoate in the cytosol. 2,6-Dioxo-6-phenylhexa-3-enoate benzoylhydrolase (EC 3.7.1.8), encoded by BJKHBEAE_03363.
- H2O + 2-Hydroxy-6-oxo-6-(4'-chlorophenyl)-hexa-2,4-dienoate -> H+ + Oxopent-4-enoate + 4-Chlorobenzoate in the cytosol. 2-Hydroxy-6-oxo-6-(4'-chlorophenyl)-hexa-2,4-dienoate benzoylhydrolase (EC 3.7.1.8), encoded by BJKHBEAE_03363.
- H2O + 2-Hydroxy-6-oxo-6-(2-hydroxyphenyl)-hexa-2,4-dienoate -> H+ + Oxopent-4-enoate + SALC in the cytosol. 2-hydroxy-6-oxo-6-(2-hydroxyphenyl)-hexa-2,4-dienoate benzoylhydrolase (EC 3.7.1.8), encoded by BJKHBEAE_03363.
- H2O + 2-Hydroxy-6-oxo-6-(2-hydroxyphenoxy)-hexa-2,4-dienoate <-> H+ + Catechol + 2-Hydroxymuconate in the cytosol. 2-hydroxy-6-oxo-6-(2-hydroxyphenoxy)-hexa-2,4-dienoate benzoylhydrolase (EC 3.7.1.8), encoded by BJKHBEAE_03363.